One subsystem of AGORA2 Escherichia coli KTE120, a genome-scale metabolic model of Escherichia coli KTE120, version 2.01: 13 reactions and 13 genes.

1. adenylsuccinate lyase, EC 4.3.2.2
   N6-(1,2-Dicarboxyethyl)-AMP ⇌ AMP + Fumarate  (cytosol)
   Genes: (WII_RS08730 or WP_000423742.1) or (WP_000423742.1 or WII_RS08730)
   Rhea 16856; KEGG R01083; MetaNetX MNXR95493

2. adenylosuccinate lyase, EC 4.3.2.2
   (S)-2-[5-Amino-1-(5-phospho-D-ribosyl)imidazole-4-carboxamido]succinate ⇌ 5-Amino-1-(5-Phospho-D-ribosyl)imidazole-4-carboxamide + Fumarate  (cytosol)
   Genes: (WP_000423742.1 or WII_RS08730) or (WII_RS08730 or WP_000423742.1)
   MetaNetX MNXR95494

3. Phosphoribosylaminoimidazolecarboxamide Formyltransferase, EC 2.1.2.3
   10-Formyltetrahydrofolate + 5-Amino-1-(5-Phospho-D-ribosyl)imidazole-4-carboxamide ⇌ 5-Formamido-1-(5-phospho-D-ribosyl)imidazole-4-carboxamide + 5,6,7,8-Tetrahydrofolate  (cytosol)
   Genes: 1169379.3.4492_12.peg
   Rhea 22195; KEGG R04560; MetaNetX MNXR95639

4. IMP Cyclohydrolase, EC 2.1.2.3, 3.5.4.10
   H2O + IMP ⇌ 5-Formamido-1-(5-phospho-D-ribosyl)imidazole-4-carboxamide  (cytosol)
   Genes: 1169379.3.4492_12.peg
   Rhea 18448; KEGG R01127; MetaNetX MNXR100783

5. Glutamine Phosphoribosyldiphosphate Amidotransferase, EC 2.4.2.14
   L-glutamine + H2O + 5-Phospho-alpha-D-ribose 1-diphosphate → L-glutamate + Diphosphate + 5-Phospho-beta-D-ribosylamine  (cytosol)
   Genes: 1169379.3.2659.peg
   Rhea 14908; KEGG R01072; MetaNetX MNXR100287

6. phosphoribosylglycinamide synthetase, EC 6.3.4.13
   ATP + Glycine + 5-Phospho-beta-D-ribosylamine → ADP + N1-(5-Phospho-D-ribosyl)glycinamide + H+ + phosphate  (cytosol)
   Genes: 1169379.3.4491.peg
   MetaNetX MNXR69784

7. phosphoribosylglycinamide formyltransferase, irreversible, EC 2.1.2.2
   10-Formyltetrahydrofolate + N1-(5-Phospho-D-ribosyl)glycinamide → N2-Formyl-N1-(5-phospho-D-ribosyl)glycinamide + H+ + 5,6,7,8-Tetrahydrofolate  (cytosol)
   Genes: 1169379.3.2828_3.peg
   MetaNetX MNXR2551

8. Phosphoribosylformylglycinamidine Synthase, EC 6.3.5.3
   ATP + N2-Formyl-N1-(5-phospho-D-ribosyl)glycinamide + L-glutamine + H2O → ADP + 2-(Formamido)-N1-(5-phospho-D-ribosyl)acetamidine + L-glutamate + H+ + phosphate  (cytosol)
   Genes: 1169379.3.2945_5_6.peg or 1169379.3.2945_5_6.peg
   MetaNetX MNXR103165

9. phosphoribosylaminoimidazole synthase, EC 6.3.3.1
   ATP + 2-(Formamido)-N1-(5-phospho-D-ribosyl)acetamidine → ADP + 5-amino-1-(5-phospho-D-ribosyl)imidazole + 2 H+ + phosphate  (cytosol)
   Genes: 1169379.3.2827_8.peg
   MetaNetX MNXR103157

10. Phosphoribosylaminoimidazole carboxylase, EC 4.1.1.21
   5-amino-1-(5-phospho-D-ribosyl)imidazole + ATP + Bicarbonate → 5-amino-1-(5-phospho-D-ribosyl)imidazole-4-carboxylate + ADP + H+ + phosphate  (cytosol)
   Genes: 1169379.3.607_15.peg
   MetaNetX MNXR79878

11. phosphoribosylaminoimidazolesuccinocarboxamide synthase, EC 6.3.2.6
   5-amino-1-(5-phospho-D-ribosyl)imidazole-4-carboxylate + L-aspartate + ATP → (S)-2-[5-Amino-1-(5-phospho-D-ribosyl)imidazole-4-carboxamido]succinate + ADP + H+ + phosphate  (cytosol)
   Genes: 1169379.3.2803_10.peg
   MetaNetX MNXR103158

12. GAR transformylase-T, EC 2.1.2.-
   ATP + Formate + N1-(5-Phospho-D-ribosyl)glycinamide → ADP + N2-Formyl-N1-(5-phospho-D-ribosyl)glycinamide + H+ + phosphate  (cytosol)
   Genes: WII_RS04495 or WP_000173484.1
   MetaNetX MNXR2552

13. Insosine Kinase, EC 2.7.1.73
   ATP + Inosine → ADP + H+ + IMP  (cytosol)
   Genes: WII_RS14295
   Rhea 21143; KEGG R01131; MetaNetX MNXR100845

Genes: WII_RS08730, WP_000423742.1, 1169379.3.4492_12.peg, 1169379.3.607_15.peg, 1169379.3.2828_3.peg, WII_RS04495, WP_000173484.1, 1169379.3.2659.peg, WII_RS14295, 1169379.3.4491.peg, 1169379.3.2827_8.peg, 1169379.3.2803_10.peg, 1169379.3.2945_5_6.peg

Subsystem: Purine synthesis